formaldehyde assimilation III (dihydroxyacetone cycle) in an organism or community that the file does not name
Subsystem of output_orthofinder_from_HS (PaulineGHG/aucomana), a genome-scale metabolic model of an organism or community that the file does not name. It holds 10 reactions and 17 genes.

- β-D-fructose 1,6-bisphosphate <=> glycerone phosphate + D-glyceraldehyde 3-phosphate in the cytosol. fructose-bisphosphate aldolase, encoded by (EC042_3134) or (EC042_1939) or (EC042_2329).
- D-glyceraldehyde 3-phosphate <=> glycerone phosphate in the cytosol. triosephosphate isomerase, encoded by EC042_4293.
- D-sedoheptulose 7-phosphate + D-glyceraldehyde 3-phosphate <=> D-ribose 5-phosphate + D-xylulose 5-phosphate in the cytosol. transketolase, encoded by (EC042_3144) or (EC042_2664).
- D-ribose 5-phosphate <=> D-ribulose 5-phosphate in the cytosol. ribose 5-phosphate isomerase A, encoded by EC042_3124.
- D-ribulose 5-phosphate <=> D-xylulose 5-phosphate in the cytosol. ribulose-phosphate 3-epimerase, encoded by EC042_3647.
- D-erythrose 4-phosphate + D-xylulose 5-phosphate <=> β-D-fructofuranose 6-phosphate + D-glyceraldehyde 3-phosphate in the cytosol. transketolase, encoded by (EC042_3144) or (EC042_2664).
- D-sedoheptulose 7-phosphate + D-glyceraldehyde 3-phosphate <=> β-D-fructofuranose 6-phosphate + D-erythrose 4-phosphate in the cytosol. transaldolase, encoded by (EC042_0009) or (EC042_2663).
- D-glyceraldehyde 3-phosphate + phosphate + NAD+ <=> H+ + 3-phospho-D-glyceroyl phosphate + NADH in the cytosol. glyceraldehyde-3-phosphate dehydrogenase (phosphorylating), encoded by (EC042_1945) or (EC042_1547).
- 3-phospho-D-glycerate + ATP <=> 3-phospho-D-glyceroyl phosphate + ADP in the cytosol. phosphoglycerate kinase, encoded by EC042_3135.
- β-D-fructose 1,6-bisphosphate + H2O => phosphate + β-D-fructofuranose 6-phosphate in the cytosol. phosphatase YbhA, encoded by (EC042_3139) or (EC042_0785) or (EC042_4710) or (EC042_4299).